Terpenoid backbone biosynthesis in Shewanella oneidensis MR-1
Subsystem of Published model iSO783, a genome-scale metabolic model of Shewanella oneidensis MR-1. It holds 3 reactions and 2 genes.
The model file names no subsystems; reactions are grouped by the subsystem or pathway that their identifiers have in BiGG, VMH, KEGG or MetaCyc, so a group may be only a fragment of its pathway.

1. Geranylgeranyltranstransferase, EC 2.5.1.81
   ggdp + ipdp → pendp + ppi  (cytoplasm)
   Genes: SO3653

2. Trans pentaprenyltranstransferase, EC 2.5.1.-
   ipdp + pendp → hexdp + ppi  (cytoplasm)
   Genes: SO3653

3. Hydroxymethylglutaryl-CoA lyase, EC 4.1.3.4
   hmgcoa → acac + accoa  (cytoplasm)
   Genes: SO1893